One subsystem of ecModel (SysBioChalmers/EnzymeConstrained_humanModels), a genome-scale metabolic model of Homo sapiens: 408 reactions and 84 genes (part 1 of 2).

1. (arm)
   ADP + H2O → pmet_HMR_3998  (cytosol)
   Genes: ENTPD2 or ENTPD1 or CANT1 or ENTPD5 or ENTPD4 or ENTPD6

2. (No1)
   pmet_HMR_3998 [cytosol] + 0.0028935 prot_Q9Y5L3 [extracellular] → AMP [cytosol] + Pi [cytosol]
   Genes: ENTPD2

3. (No2)
   pmet_HMR_3998 [cytosol] + 3.5935e-06 prot_P49961 [extracellular] → AMP [cytosol] + Pi [cytosol]
   Genes: ENTPD1

4. (No3)
   pmet_HMR_3998 [cytosol] + 1.1671e-06 prot_Q8WVQ1 [extracellular] → AMP [cytosol] + Pi [cytosol]
   Genes: CANT1

5. (No4)
   pmet_HMR_3998 [cytosol] + 1.1671e-06 prot_O75356 [extracellular] → AMP [cytosol] + Pi [cytosol]
   Genes: ENTPD5

6. (No5)
   pmet_HMR_3998 [cytosol] + 1.1671e-06 prot_Q9Y227 [extracellular] → AMP [cytosol] + Pi [cytosol]
   Genes: ENTPD4

7. (No6)
   pmet_HMR_3998 [cytosol] + 1.1671e-06 prot_O75354 [extracellular] → AMP [cytosol] + Pi [cytosol]
   Genes: ENTPD6

8. (arm)
   ATP → pmet_HMR_4000  (cytosol)
   Genes: ADCY7 or NPR2 or ADCY9 or ADCY6

9. (No1)
   pmet_HMR_4000 [cytosol] + 8.1699e-06 prot_P51828 [extracellular] → cAMP [cytosol] + PPi [cytosol]
   Genes: ADCY7

10. (arm)
   cAMP + H2O → pmet_HMR_4014  (cytosol)
   Genes: PDE4A or PDE8A or PDE4D or PDE11A or IL18BP or PDE5A or PDE3B or PDE6D or PDE9A or PDE6G or PDE7A

11. (No1)
   pmet_HMR_4014 [cytosol] + 4.1459e-05 prot_P27815 [extracellular] → AMP [cytosol]
   Genes: PDE4A

12. (No2)
   pmet_HMR_4014 [cytosol] + 4.1459e-05 prot_O60658 [extracellular] → AMP [cytosol]
   Genes: PDE8A

13. (No3)
   pmet_HMR_4014 [cytosol] + 4.1459e-05 prot_Q08499 [extracellular] → AMP [cytosol]
   Genes: PDE4D

14. (No4)
   pmet_HMR_4014 [cytosol] + 4.1459e-05 prot_Q9HCR9 [extracellular] → AMP [cytosol]
   Genes: PDE11A

15. (No5)
   pmet_HMR_4014 [cytosol] + 4.1459e-05 prot_O95998 [extracellular] → AMP [cytosol]
   Genes: IL18BP

16. (No6)
   pmet_HMR_4014 [cytosol] + 6.3131e-08 prot_O76074 [extracellular] → AMP [cytosol]
   Genes: PDE5A

17. (No7)
   pmet_HMR_4014 [cytosol] + 4.8991e-07 prot_Q13370 [extracellular] → AMP [cytosol]
   Genes: PDE3B

18. (No8)
   pmet_HMR_4014 [cytosol] + 4.1459e-05 prot_O43924 [extracellular] → AMP [cytosol]
   Genes: PDE6D

19. (No9)
   pmet_HMR_4014 [cytosol] + 6.3131e-08 prot_O76083 [extracellular] → AMP [cytosol]
   Genes: PDE9A

20. (No10)
   pmet_HMR_4014 [cytosol] + 6.3131e-08 prot_P18545 [extracellular] → AMP [cytosol]
   Genes: PDE6G

21. (No11)
   pmet_HMR_4014 [cytosol] + 4.1459e-05 prot_Q13946 [extracellular] → AMP [cytosol]
   Genes: PDE7A

22. (No2)
   pmet_HMR_4000 [cytosol] + 9.6787e-06 prot_P20594 [extracellular] → cAMP [cytosol] + PPi [cytosol]
   Genes: NPR2

23. (No3)
   pmet_HMR_4000 [cytosol] + 8.1699e-06 prot_O60503 [extracellular] → cAMP [cytosol] + PPi [cytosol]
   Genes: ADCY9

24. (No4)
   pmet_HMR_4000 [cytosol] + 8.1699e-06 prot_O43306 [extracellular] → cAMP [cytosol] + PPi [cytosol]
   Genes: ADCY6

25. (arm)
   2 ADP → pmet_HMR_4002  (cytosol)
   Genes: AK2 or AK6 or AK1 or AK3 or AK9 or AK4

26. (No1)
   pmet_HMR_4002 [cytosol] + 7.0952e-07 prot_P54819 [extracellular] → AMP [cytosol] + ATP [cytosol]
   Genes: AK2

27. (No2)
   pmet_HMR_4002 [cytosol] + 7.0952e-07 prot_Q9Y3D8 [extracellular] → AMP [cytosol] + ATP [cytosol]
   Genes: AK6

28. (No3)
   pmet_HMR_4002 [cytosol] + 7.0952e-07 prot_P00568 [extracellular] → AMP [cytosol] + ATP [cytosol]
   Genes: AK1

29. (No4)
   pmet_HMR_4002 [cytosol] + 2.3742e-06 prot_Q9UIJ7 [extracellular] → AMP [cytosol] + ATP [cytosol]
   Genes: AK3

30. (No5)
   pmet_HMR_4002 [cytosol] + 5.5556e-07 prot_Q5TCS8 [extracellular] → AMP [cytosol] + ATP [cytosol]
   Genes: AK9

31. (No6)
   pmet_HMR_4002 [cytosol] + 1.9841e-07 prot_P27144 [extracellular] → AMP [cytosol] + ATP [cytosol]
   Genes: AK4

32. (arm)
   2 ADP → pmet_HMR_4004  (mitochondria)
   Genes: AK2 or AK6 or AK1 or AK3 or AK9 or AK4

33. (No1)
   7.0952e-07 prot_P54819 [extracellular] + pmet_HMR_4004 [mitochondria] → AMP [mitochondria] + ATP [mitochondria]
   Genes: AK2

34. (No2)
   7.0952e-07 prot_Q9Y3D8 [extracellular] + pmet_HMR_4004 [mitochondria] → AMP [mitochondria] + ATP [mitochondria]
   Genes: AK6

35. (No3)
   7.0952e-07 prot_P00568 [extracellular] + pmet_HMR_4004 [mitochondria] → AMP [mitochondria] + ATP [mitochondria]
   Genes: AK1

36. (No4)
   2.3742e-06 prot_Q9UIJ7 [extracellular] + pmet_HMR_4004 [mitochondria] → AMP [mitochondria] + ATP [mitochondria]
   Genes: AK3

37. (No5)
   5.5556e-07 prot_Q5TCS8 [extracellular] + pmet_HMR_4004 [mitochondria] → AMP [mitochondria] + ATP [mitochondria]
   Genes: AK9

38. (No6)
   1.9841e-07 prot_P27144 [extracellular] + pmet_HMR_4004 [mitochondria] → AMP [mitochondria] + ATP [mitochondria]
   Genes: AK4

39. (arm)
   AMP + H2O → pmet_HMR_4010  (cytosol)
   Genes: NT5C2 or NT5C3A or NT5C or NT5E or NT5C3B or RBAK

40. (No1)
   pmet_HMR_4010 [cytosol] + 9.6117e-07 prot_P49902 [extracellular] → adenosine [cytosol] + Pi [cytosol]
   Genes: NT5C2

41. (arm)
   adenosine + ATP → pmet_HMR_4012  (cytosol)
   Genes: ADK or DCK

42. (No1)
   pmet_HMR_4012 [cytosol] + 0.00055556 prot_P55263 [extracellular] → ADP [cytosol] + AMP [cytosol]
   Genes: ADK

43. (No2)
   pmet_HMR_4012 [cytosol] + 0.00069444 prot_P27707 [extracellular] → ADP [cytosol] + AMP [cytosol]
   Genes: DCK

44. (No1)
   adenosine [cytosol] + H2O [cytosol] + 1.5432e-06 prot_P00813 [extracellular] → inosine [cytosol] + NH3 [cytosol]
   Genes: ADA

45. (No1)
   inosine [cytosol] + Pi [cytosol] + 4.9603e-06 prot_P00491 [extracellular] → hypoxanthine [cytosol] + ribose-1-phosphate [cytosol]
   Genes: PNP

46. (arm)
   2-deoxy-D-ribose-1-phosphate + hypoxanthine → pmet_HMR_4709  (cytosol)
   Genes: TYMP or PNP

47. (No1)
   3.3875e-05 prot_P19971 [extracellular] + pmet_HMR_4709 [cytosol] → deoxyinosine [cytosol] + Pi [cytosol]
   Genes: TYMP

48. (reversible) (arm)
   deoxyinosine + Pi → pmet_HMR_4709_REV  (cytosol)
   Genes: TYMP or PNP

49. (reversible) (No1)
   3.3875e-05 prot_P19971 [extracellular] + pmet_HMR_4709_REV [cytosol] → 2-deoxy-D-ribose-1-phosphate [cytosol] + hypoxanthine [cytosol]
   Genes: TYMP

50. (arm)
   2-deoxy-D-ribose-1-phosphate + guanine → pmet_HMR_4603  (cytosol)
   Genes: TYMP or PNP

51. (No1)
   pmet_HMR_4603 [cytosol] + 3.3875e-05 prot_P19971 [extracellular] → deoxyguanosine [cytosol] + Pi [cytosol]
   Genes: TYMP

52. (No1)
   ATP [cytosol] + deoxyguanosine [cytosol] + 9.2593e-05 prot_Q16854 [extracellular] → ADP [cytosol] + dGMP [cytosol]
   Genes: DGUOK

53. (arm)
   dGMP + H2O → pmet_HMR_4602  (cytosol)
   Genes: NT5C2 or NT5C3A or NT5C or NT5E or NT5C3B or RBAK

54. (No1)
   9.6117e-07 prot_P49902 [extracellular] + pmet_HMR_4602 [cytosol] → deoxyguanosine [cytosol] + Pi [cytosol]
   Genes: NT5C2

55. (reversible) (arm)
   deoxyguanosine + Pi → pmet_HMR_4603_REV  (cytosol)
   Genes: TYMP or PNP

56. (reversible) (No1)
   3.3875e-05 prot_P19971 [extracellular] + pmet_HMR_4603_REV [cytosol] → 2-deoxy-D-ribose-1-phosphate [cytosol] + guanine [cytosol]
   Genes: TYMP

57. (arm)
   2-deoxy-D-ribose-1-phosphate + adenine → pmet_HMR_4695  (cytosol)
   Genes: TYMP or PNP

58. (No1)
   3.3875e-05 prot_P19971 [extracellular] + pmet_HMR_4695 [cytosol] → deoxyadenosine [cytosol] + Pi [cytosol]
   Genes: TYMP

59. (No1)
   deoxyadenosine [cytosol] + H2O [cytosol] + 1.5432e-06 prot_P00813 [extracellular] → deoxyinosine [cytosol] + NH3 [cytosol]
   Genes: ADA

60. (reversible) (arm)
   deoxyadenosine + Pi → pmet_HMR_4695_REV  (cytosol)
   Genes: TYMP or PNP

61. (reversible) (No1)
   3.3875e-05 prot_P19971 [extracellular] + pmet_HMR_4695_REV [cytosol] → 2-deoxy-D-ribose-1-phosphate [cytosol] + adenine [cytosol]
   Genes: TYMP

62. (reversible) (No1)
   adenine [cytosol] + PRPP [cytosol] + 9.9206e-05 prot_P07741 [extracellular] → AMP [cytosol] + PPi [cytosol]
   Genes: APRT

63. (reversible) (No2)
   2.5253e-06 prot_P00491 [extracellular] + pmet_HMR_4695_REV [cytosol] → 2-deoxy-D-ribose-1-phosphate [cytosol] + adenine [cytosol]
   Genes: PNP

64. (No2)
   2.5253e-06 prot_P00491 [extracellular] + pmet_HMR_4695 [cytosol] → deoxyadenosine [cytosol] + Pi [cytosol]
   Genes: PNP

65. (reversible) (No1)
   guanine [cytosol] + PRPP [cytosol] + 1.0893e-05 prot_P00492 [extracellular] → GMP [cytosol] + PPi [cytosol]
   Genes: HPRT1

66. (No1)
   GMP [cytosol] + H+ [cytosol] + NADPH [cytosol] + 0.00028011 prot_Q9P2T1 [extracellular] → IMP [cytosol] + NADP+ [cytosol] + NH3 [cytosol]
   Genes: GMPR2

67. (arm)
   H2O + IMP + NAD+ → pmet_HMR_4040  (cytosol)
   Genes: IMPDH1 or IMPDH2

68. (No1)
   pmet_HMR_4040 [cytosol] + 0.00023148 prot_P20839 [extracellular] → H+ [cytosol] + NADH [cytosol] + xanthosine-5-phosphate [cytosol]
   Genes: IMPDH1

69. (No1)
   ATP [cytosol] + glutamine [cytosol] + H2O [cytosol] + xanthosine-5-phosphate [cytosol] + 0.00064599 prot_P49915 [extracellular] → AMP [cytosol] + glutamate [cytosol] + GMP [cytosol] + PPi [cytosol]
   Genes: GMPS

70. (arm)
   GMP + H2O → pmet_HMR_4449  (cytosol)
   Genes: NT5C2 or NT5C3A or NT5C or NT5E or NT5C3B or RBAK

71. (No1)
   9.6117e-07 prot_P49902 [extracellular] + pmet_HMR_4449 [cytosol] → guanosine [cytosol] + Pi [cytosol]
   Genes: NT5C2

72. (No1)
   guanosine [cytosol] + Pi [cytosol] + 8.9606e-06 prot_P00491 [extracellular] → guanine [cytosol] + ribose-1-phosphate [cytosol]
   Genes: PNP

73. (reversible) (No1)
   guanine [cytosol] + ribose-1-phosphate [cytosol] + 5.787e-06 prot_P00491 [extracellular] → guanosine [cytosol] + Pi [cytosol]
   Genes: PNP

74. (reversible) (No1)
   hypoxanthine [cytosol] + ribose-1-phosphate [cytosol] + 2.5253e-06 prot_P00491 [extracellular] → inosine [cytosol] + Pi [cytosol]
   Genes: PNP

75. (reversible) (No1)
   ribose-1-phosphate [cytosol] + xanthine [cytosol] + 2.5253e-06 prot_P00491 [extracellular] → Pi [cytosol] + xanthosine [cytosol]
   Genes: PNP

76. (No1)
   Pi [cytosol] + xanthosine [cytosol] + 6.9444e-05 prot_P00491 [extracellular] → ribose-1-phosphate [cytosol] + xanthine [cytosol]
   Genes: PNP

77. (No2)
   9.6117e-07 prot_Q9H0P0 [extracellular] + pmet_HMR_4449 [cytosol] → guanosine [cytosol] + Pi [cytosol]
   Genes: NT5C3A

78. (No3)
   2.8607e-07 prot_Q8TCD5 [extracellular] + pmet_HMR_4449 [cytosol] → guanosine [cytosol] + Pi [cytosol]
   Genes: NT5C

79. (No4)
   9.6117e-07 prot_P21589 [extracellular] + pmet_HMR_4449 [cytosol] → guanosine [cytosol] + Pi [cytosol]
   Genes: NT5E

80. (No5)
   9.6117e-07 prot_Q969T7 [extracellular] + pmet_HMR_4449 [cytosol] → guanosine [cytosol] + Pi [cytosol]
   Genes: NT5C3B

81. (No6)
   2.8607e-07 prot_Q9NYW8 [extracellular] + pmet_HMR_4449 [cytosol] → guanosine [cytosol] + Pi [cytosol]
   Genes: RBAK

82. (No1)
   GMP [cytosol] + PPi [cytosol] + 4.7893e-05 prot_P00492 [extracellular] → guanine [cytosol] + PRPP [cytosol]
   Genes: HPRT1

83. (No1)
   glutamine [cytosol] + H2O [cytosol] + PRPP [cytosol] + 0.011223 prot_Q06203 [extracellular] → 5-phosphoribosylamine [cytosol] + glutamate [cytosol] + PPi [cytosol]
   Genes: PPAT

84. (No1)
   5-phosphoribosylamine [cytosol] + ATP [cytosol] + glycine [cytosol] + 3.7037e-05 prot_P22102 [extracellular] → ADP [cytosol] + GAR [cytosol] + Pi [cytosol]
   Genes: GART

85. (reversible) (No1)
   hypoxanthine [cytosol] + PRPP [cytosol] + 3.268e-05 prot_P00492 [extracellular] → IMP [cytosol] + PPi [cytosol]
   Genes: HPRT1

86. (arm)
   aspartate + GTP + IMP → pmet_HMR_4042  (cytosol)
   Genes: ADSS2 or ADSS1

87. (No1)
   pmet_HMR_4042 [cytosol] + 5.0505e-05 prot_P30520 [extracellular] → adenylosuccinate [cytosol] + GDP [cytosol] + Pi [cytosol]
   Genes: ADSS2

88. (reversible) (arm)
   adenylosuccinate → pmet_HMR_4412_REV  (cytosol)
   Genes: TNRC6B or ADSL

89. (reversible) (No1)
   0.00015964 prot_Q9UPQ9 [extracellular] + pmet_HMR_4412_REV [cytosol] → AMP [cytosol] + fumarate [cytosol]
   Genes: TNRC6B

90. (arm)
   AMP + fumarate → pmet_HMR_4412  (cytosol)
   Genes: TNRC6B or ADSL

91. (No1)
   pmet_HMR_4412 [cytosol] + 9.5785e-05 prot_Q9UPQ9 [extracellular] → adenylosuccinate [cytosol]
   Genes: TNRC6B

92. (No2)
   pmet_HMR_4412 [cytosol] + 9.5785e-05 prot_P30566 [extracellular] → adenylosuccinate [cytosol]
   Genes: ADSL

93. (arm)
   AICAR + fumarate → pmet_HMR_4812  (cytosol)
   Genes: TNRC6B or ADSL

94. (No1)
   9.5785e-05 prot_Q9UPQ9 [extracellular] + pmet_HMR_4812 [cytosol] → SAICAR [cytosol]
   Genes: TNRC6B

95. (reversible) (arm)
   SAICAR → pmet_HMR_4812_REV  (cytosol)
   Genes: TNRC6B or ADSL

96. (reversible) (No1)
   3.11e-06 prot_Q9UPQ9 [extracellular] + pmet_HMR_4812_REV [cytosol] → AICAR [cytosol] + fumarate [cytosol]
   Genes: TNRC6B

97. (No1)
   10-formyl-THF [cytosol] + AICAR [cytosol] + 3.23e-05 prot_P31939 [extracellular] → FAICAR [cytosol] + THF [cytosol]
   Genes: ATIC

98. (No1)
   FAICAR [cytosol] + 3.23e-05 prot_P31939 [extracellular] → H2O [cytosol] + IMP [cytosol]
   Genes: ATIC

99. (arm)
   H2O + IMP → pmet_HMR_4417  (cytosol)
   Genes: NT5C2 or NT5C3A or NT5C or NT5E or NT5C3B or RBAK

100. (No1)
   9.6117e-07 prot_P49902 [extracellular] + pmet_HMR_4417 [cytosol] → inosine [cytosol] + Pi [cytosol]
   Genes: NT5C2

101. (No2)
   9.6117e-07 prot_Q9H0P0 [extracellular] + pmet_HMR_4417 [cytosol] → inosine [cytosol] + Pi [cytosol]
   Genes: NT5C3A

102. (No3)
   2.8607e-07 prot_Q8TCD5 [extracellular] + pmet_HMR_4417 [cytosol] → inosine [cytosol] + Pi [cytosol]
   Genes: NT5C

103. (No4)
   9.6117e-07 prot_P21589 [extracellular] + pmet_HMR_4417 [cytosol] → inosine [cytosol] + Pi [cytosol]
   Genes: NT5E

104. (No5)
   9.6117e-07 prot_Q969T7 [extracellular] + pmet_HMR_4417 [cytosol] → inosine [cytosol] + Pi [cytosol]
   Genes: NT5C3B

105. (No6)
   2.8607e-07 prot_Q9NYW8 [extracellular] + pmet_HMR_4417 [cytosol] → inosine [cytosol] + Pi [cytosol]
   Genes: RBAK

106. (No1)
   IMP [cytosol] + PPi [cytosol] + 0.0073099 prot_P00492 [extracellular] → hypoxanthine [cytosol] + PRPP [cytosol]
   Genes: HPRT1

107. (reversible) (No1)
   H2O [cytosol] + IMP [cytosol] + 3.23e-05 prot_P31939 [extracellular] → FAICAR [cytosol]
   Genes: ATIC

108. (reversible) (No1)
   FAICAR [cytosol] + THF [cytosol] + 3.23e-05 prot_P31939 [extracellular] → 10-formyl-THF [cytosol] + AICAR [cytosol]
   Genes: ATIC

109. (reversible) (No2)
   3.11e-06 prot_P30566 [extracellular] + pmet_HMR_4812_REV [cytosol] → AICAR [cytosol] + fumarate [cytosol]
   Genes: ADSL

110. (No2)
   9.5785e-05 prot_P30566 [extracellular] + pmet_HMR_4812 [cytosol] → SAICAR [cytosol]
   Genes: ADSL

111. (reversible) (No2)
   0.00015964 prot_P30566 [extracellular] + pmet_HMR_4412_REV [cytosol] → AMP [cytosol] + fumarate [cytosol]
   Genes: ADSL

112. (No2)
   pmet_HMR_4042 [cytosol] + 5.0505e-05 prot_Q8N142 [extracellular] → adenylosuccinate [cytosol] + GDP [cytosol] + Pi [cytosol]
   Genes: ADSS1

113. (reversible) (No1)
   ATP [cytosol] + GMP [cytosol] + 1.8519e-07 prot_Q16774 [extracellular] → ADP [cytosol] + GDP [cytosol]
   Genes: GUK1

114. (No1)
   ATP [cytosol] + NH3 [cytosol] + xanthosine-5-phosphate [cytosol] + 0.00029773 prot_P49915 [extracellular] → AMP [cytosol] + GMP [cytosol] + PPi [cytosol]
   Genes: GMPS

115. (arm)
   H2O + xanthosine-5-phosphate → pmet_HMR_4705  (cytosol)
   Genes: NT5C2 or NT5C3A or NT5C or NT5E or NT5C3B or RBAK

116. (No1)
   9.6117e-07 prot_P49902 [extracellular] + pmet_HMR_4705 [cytosol] → Pi [cytosol] + xanthosine [cytosol]
   Genes: NT5C2

117. (No2)
   9.6117e-07 prot_Q9H0P0 [extracellular] + pmet_HMR_4705 [cytosol] → Pi [cytosol] + xanthosine [cytosol]
   Genes: NT5C3A

118. (No3)
   2.8607e-07 prot_Q8TCD5 [extracellular] + pmet_HMR_4705 [cytosol] → Pi [cytosol] + xanthosine [cytosol]
   Genes: NT5C

119. (No4)
   9.6117e-07 prot_P21589 [extracellular] + pmet_HMR_4705 [cytosol] → Pi [cytosol] + xanthosine [cytosol]
   Genes: NT5E

120. (No5)
   9.6117e-07 prot_Q969T7 [extracellular] + pmet_HMR_4705 [cytosol] → Pi [cytosol] + xanthosine [cytosol]
   Genes: NT5C3B

121. (No6)
   2.8607e-07 prot_Q9NYW8 [extracellular] + pmet_HMR_4705 [cytosol] → Pi [cytosol] + xanthosine [cytosol]
   Genes: RBAK

122. (No2)
   pmet_HMR_4040 [cytosol] + 0.00023148 prot_P12268 [extracellular] → H+ [cytosol] + NADH [cytosol] + xanthosine-5-phosphate [cytosol]
   Genes: IMPDH2

123. (reversible) (No2)
   2.5253e-06 prot_P00491 [extracellular] + pmet_HMR_4603_REV [cytosol] → 2-deoxy-D-ribose-1-phosphate [cytosol] + guanine [cytosol]
   Genes: PNP

124. (No2)
   9.6117e-07 prot_Q9H0P0 [extracellular] + pmet_HMR_4602 [cytosol] → deoxyguanosine [cytosol] + Pi [cytosol]
   Genes: NT5C3A

125. (No3)
   2.8607e-07 prot_Q8TCD5 [extracellular] + pmet_HMR_4602 [cytosol] → deoxyguanosine [cytosol] + Pi [cytosol]
   Genes: NT5C

126. (No4)
   9.6117e-07 prot_P21589 [extracellular] + pmet_HMR_4602 [cytosol] → deoxyguanosine [cytosol] + Pi [cytosol]
   Genes: NT5E

127. (No5)
   9.6117e-07 prot_Q969T7 [extracellular] + pmet_HMR_4602 [cytosol] → deoxyguanosine [cytosol] + Pi [cytosol]
   Genes: NT5C3B

128. (No6)
   2.8607e-07 prot_Q9NYW8 [extracellular] + pmet_HMR_4602 [cytosol] → deoxyguanosine [cytosol] + Pi [cytosol]
   Genes: RBAK

129. (reversible) (No1)
   ATP [cytosol] + dGMP [cytosol] + 5.4466e-07 prot_Q16774 [extracellular] → ADP [cytosol] + dGDP [cytosol]
   Genes: GUK1

130. (arm)
   dGDP + PEP → pmet_HMR_4573  (cytosol)
   Genes: PKM or PKLR

131. (No1)
   2.3501e-07 prot_P14618 [extracellular] + pmet_HMR_4573 [cytosol] → dGTP [cytosol] + pyruvate [cytosol]
   Genes: PKM

132. (arm)
   ADP + dGTP → pmet_HMR_4570  (cytosol)
   Genes: NME1-NME2 or NME3 or NME4 or NME7 or NME6 or NME1 or NME2

133. (No1)
   1.9841e-07 prot_Q13232 [extracellular] + pmet_HMR_4570 [cytosol] → ATP [cytosol] + dGDP [cytosol]
   Genes: NME3

134. (No1)
   ADP [cytosol] + dGDP [cytosol] + 2.1368e-06 prot_Q16774 [extracellular] → ATP [cytosol] + dGMP [cytosol]
   Genes: GUK1

135. (reversible) (arm)
   ATP + dGDP → pmet_HMR_4570_REV  (cytosol)
   Genes: NME1-NME2 or NME3 or NME4 or NME7 or NME6 or NME1 or NME2

136. (reversible) (No1)
   1.0522e-06 prot_Q13232 [extracellular] + pmet_HMR_4570_REV [cytosol] → ADP [cytosol] + dGTP [cytosol]
   Genes: NME3

137. (reversible) (No2)
   1.0522e-06 prot_O00746 [extracellular] + pmet_HMR_4570_REV [cytosol] → ADP [cytosol] + dGTP [cytosol]
   Genes: NME4

138. (reversible) (No3)
   1.0522e-06 prot_Q9Y5B8 [extracellular] + pmet_HMR_4570_REV [cytosol] → ADP [cytosol] + dGTP [cytosol]
   Genes: NME7

139. (reversible) (No4)
   1.0522e-06 prot_O75414 [extracellular] + pmet_HMR_4570_REV [cytosol] → ADP [cytosol] + dGTP [cytosol]
   Genes: NME6

140. (reversible) (No5)
   1.0522e-06 prot_P15531 [extracellular] + pmet_HMR_4570_REV [cytosol] → ADP [cytosol] + dGTP [cytosol]
   Genes: NME1

141. (reversible) (No6)
   1.0522e-06 prot_P22392 [extracellular] + pmet_HMR_4570_REV [cytosol] → ADP [cytosol] + dGTP [cytosol]
   Genes: NME2

142. (No2)
   1.9841e-07 prot_O00746 [extracellular] + pmet_HMR_4570 [cytosol] → ATP [cytosol] + dGDP [cytosol]
   Genes: NME4

143. (No3)
   1.9841e-07 prot_Q9Y5B8 [extracellular] + pmet_HMR_4570 [cytosol] → ATP [cytosol] + dGDP [cytosol]
   Genes: NME7

144. (No4)
   1.9841e-07 prot_O75414 [extracellular] + pmet_HMR_4570 [cytosol] → ATP [cytosol] + dGDP [cytosol]
   Genes: NME6

145. (No5)
   1.9841e-07 prot_P15531 [extracellular] + pmet_HMR_4570 [cytosol] → ATP [cytosol] + dGDP [cytosol]
   Genes: NME1

146. (No6)
   1.9841e-07 prot_P22392 [extracellular] + pmet_HMR_4570 [cytosol] → ATP [cytosol] + dGDP [cytosol]
   Genes: NME2

147. (No2)
   2.3501e-07 prot_P30613 [extracellular] + pmet_HMR_4573 [cytosol] → dGTP [cytosol] + pyruvate [cytosol]
   Genes: PKLR

148. (No2)
   5.787e-06 prot_P00491 [extracellular] + pmet_HMR_4603 [cytosol] → deoxyguanosine [cytosol] + Pi [cytosol]
   Genes: PNP

149. (reversible) (No2)
   0.00031211 prot_P00491 [extracellular] + pmet_HMR_4709_REV [cytosol] → 2-deoxy-D-ribose-1-phosphate [cytosol] + hypoxanthine [cytosol]
   Genes: PNP

150. (No2)
   2.5253e-06 prot_P00491 [extracellular] + pmet_HMR_4709 [cytosol] → deoxyinosine [cytosol] + Pi [cytosol]
   Genes: PNP

151. (No2)
   pmet_HMR_4010 [cytosol] + 9.6117e-07 prot_Q9H0P0 [extracellular] → adenosine [cytosol] + Pi [cytosol]
   Genes: NT5C3A

152. (No3)
   pmet_HMR_4010 [cytosol] + 5.5556e-06 prot_Q8TCD5 [extracellular] → adenosine [cytosol] + Pi [cytosol]
   Genes: NT5C

153. (No4)
   pmet_HMR_4010 [cytosol] + 9.6117e-07 prot_P21589 [extracellular] → adenosine [cytosol] + Pi [cytosol]
   Genes: NT5E

154. (No5)
   pmet_HMR_4010 [cytosol] + 9.6117e-07 prot_Q969T7 [extracellular] → adenosine [cytosol] + Pi [cytosol]
   Genes: NT5C3B

155. (No6)
   pmet_HMR_4010 [cytosol] + 9.6117e-07 prot_Q9NYW8 [extracellular] → adenosine [cytosol] + Pi [cytosol]
   Genes: RBAK

156. (arm)
   AMP + H2O → pmet_HMR_4081  (extracellular)
   Genes: NT5C2 or NT5C3A or NT5C or NT5E or NT5C3B or RBAK

157. (No1)
   9.6117e-07 prot_P49902 + pmet_HMR_4081 → adenosine + Pi  (extracellular)
   Genes: NT5C2

158. (No1)
   adenosine + H2O + 1.5432e-06 prot_P00813 → inosine + NH3  (extracellular)
   Genes: ADA

159. (No2)
   9.6117e-07 prot_Q9H0P0 + pmet_HMR_4081 → adenosine + Pi  (extracellular)
   Genes: NT5C3A

160. (No3)
   5.5556e-06 prot_Q8TCD5 + pmet_HMR_4081 → adenosine + Pi  (extracellular)
   Genes: NT5C

161. (No4)
   9.6117e-07 prot_P21589 + pmet_HMR_4081 → adenosine + Pi  (extracellular)
   Genes: NT5E

162. (No5)
   9.6117e-07 prot_Q969T7 + pmet_HMR_4081 → adenosine + Pi  (extracellular)
   Genes: NT5C3B

163. (No6)
   9.6117e-07 prot_Q9NYW8 + pmet_HMR_4081 → adenosine + Pi  (extracellular)
   Genes: RBAK

164. (arm)
   AMP + H2O → pmet_HMR_4082  (mitochondria)
   Genes: NT5C2 or NT5C3A or NT5C or NT5E or NT5C3B or RBAK

165. (No1)
   9.6117e-07 prot_P49902 [extracellular] + pmet_HMR_4082 [mitochondria] → adenosine [mitochondria] + Pi [mitochondria]
   Genes: NT5C2

166. (No2)
   9.6117e-07 prot_Q9H0P0 [extracellular] + pmet_HMR_4082 [mitochondria] → adenosine [mitochondria] + Pi [mitochondria]
   Genes: NT5C3A

167. (No3)
   5.5556e-06 prot_Q8TCD5 [extracellular] + pmet_HMR_4082 [mitochondria] → adenosine [mitochondria] + Pi [mitochondria]
   Genes: NT5C

168. (No4)
   9.6117e-07 prot_P21589 [extracellular] + pmet_HMR_4082 [mitochondria] → adenosine [mitochondria] + Pi [mitochondria]
   Genes: NT5E

169. (No5)
   9.6117e-07 prot_Q969T7 [extracellular] + pmet_HMR_4082 [mitochondria] → adenosine [mitochondria] + Pi [mitochondria]
   Genes: NT5C3B

170. (No6)
   9.6117e-07 prot_Q9NYW8 [extracellular] + pmet_HMR_4082 [mitochondria] → adenosine [mitochondria] + Pi [mitochondria]
   Genes: RBAK

171. (No1)
   ADP [cytosol] + GDP [cytosol] + 2.1368e-06 prot_Q16774 [extracellular] → ATP [cytosol] + GMP [cytosol]
   Genes: GUK1

172. (arm)
   GTP → pmet_HMR_4022  (cytosol)
   Genes: ADCY7 or NPR2 or ADCY9 or ADCY6

173. (No1)
   8.1699e-06 prot_P51828 [extracellular] + pmet_HMR_4022 [cytosol] → cGMP [cytosol] + PPi [cytosol]
   Genes: ADCY7

174. (arm)
   cGMP + H2O → pmet_HMR_4048  (cytosol)
   Genes: PDE4A or PDE8A or PDE4D or PDE11A or IL18BP or PDE5A or PDE3B or PDE6D or PDE9A or PDE6G or PDE7A

175. (No1)
   0.00023343 prot_P27815 [extracellular] + pmet_HMR_4048 [cytosol] → GMP [cytosol]
   Genes: PDE4A

176. (No2)
   0.00023343 prot_O60658 [extracellular] + pmet_HMR_4048 [cytosol] → GMP [cytosol]
   Genes: PDE8A

177. (No3)
   0.00023343 prot_Q08499 [extracellular] + pmet_HMR_4048 [cytosol] → GMP [cytosol]
   Genes: PDE4D

178. (No4)
   0.00012626 prot_Q9HCR9 [extracellular] + pmet_HMR_4048 [cytosol] → GMP [cytosol]
   Genes: PDE11A

179. (No5)
   0.00012626 prot_O95998 [extracellular] + pmet_HMR_4048 [cytosol] → GMP [cytosol]
   Genes: IL18BP

180. (No6)
   0.00012626 prot_O76074 [extracellular] + pmet_HMR_4048 [cytosol] → GMP [cytosol]
   Genes: PDE5A

181. (No7)
   4.1646e-07 prot_Q13370 [extracellular] + pmet_HMR_4048 [cytosol] → GMP [cytosol]
   Genes: PDE3B

182. (No8)
   0.00012626 prot_O43924 [extracellular] + pmet_HMR_4048 [cytosol] → GMP [cytosol]
   Genes: PDE6D

183. (No9)
   0.00012626 prot_O76083 [extracellular] + pmet_HMR_4048 [cytosol] → GMP [cytosol]
   Genes: PDE9A

184. (No10)
   0.00012626 prot_P18545 [extracellular] + pmet_HMR_4048 [cytosol] → GMP [cytosol]
   Genes: PDE6G

185. (No11)
   0.00023343 prot_Q13946 [extracellular] + pmet_HMR_4048 [cytosol] → GMP [cytosol]
   Genes: PDE7A

186. (No2)
   9.6787e-06 prot_P20594 [extracellular] + pmet_HMR_4022 [cytosol] → cGMP [cytosol] + PPi [cytosol]
   Genes: NPR2

187. (No3)
   8.1699e-06 prot_O60503 [extracellular] + pmet_HMR_4022 [cytosol] → cGMP [cytosol] + PPi [cytosol]
   Genes: ADCY9

188. (No4)
   8.1699e-06 prot_O43306 [extracellular] + pmet_HMR_4022 [cytosol] → cGMP [cytosol] + PPi [cytosol]
   Genes: ADCY6

189. (No1)
   AMP [cytosol] + H2O [cytosol] + 3.1611e-08 prot_Q01433 [extracellular] → IMP [cytosol] + NH3 [cytosol]
   Genes: AMPD2

190. (No1)
   AMP [cytosol] + PPi [cytosol] + 0.02924 prot_P07741 [extracellular] → adenine [cytosol] + PRPP [cytosol]
   Genes: APRT

191. (arm)
   GDP + H2O → pmet_HMR_4134  (extracellular)
   Genes: ENTPD2 or ENTPD1 or CANT1 or ENTPD5 or ENTPD4 or ENTPD6

192. (No1)
   0.030864 prot_Q9Y5L3 + pmet_HMR_4134 → GMP + Pi  (extracellular)
   Genes: ENTPD2

193. (arm)
   GMP + H2O → pmet_HMR_4450  (extracellular)
   Genes: NT5C2 or NT5C3A or NT5C or NT5E or NT5C3B or RBAK

194. (No1)
   9.6117e-07 prot_P49902 + pmet_HMR_4450 → guanosine + Pi  (extracellular)
   Genes: NT5C2

195. (No2)
   9.6117e-07 prot_Q9H0P0 + pmet_HMR_4450 → guanosine + Pi  (extracellular)
   Genes: NT5C3A

196. (No3)
   2.8607e-07 prot_Q8TCD5 + pmet_HMR_4450 → guanosine + Pi  (extracellular)
   Genes: NT5C

197. (No4)
   9.6117e-07 prot_P21589 + pmet_HMR_4450 → guanosine + Pi  (extracellular)
   Genes: NT5E

198. (No5)
   9.6117e-07 prot_Q969T7 + pmet_HMR_4450 → guanosine + Pi  (extracellular)
   Genes: NT5C3B

199. (No6)
   2.8607e-07 prot_Q9NYW8 + pmet_HMR_4450 → guanosine + Pi  (extracellular)
   Genes: RBAK

200. (No2)
   2.6787e-06 prot_P49961 + pmet_HMR_4134 → GMP + Pi  (extracellular)
   Genes: ENTPD1

201. (No3)
   1.1671e-06 prot_Q8WVQ1 + pmet_HMR_4134 → GMP + Pi  (extracellular)
   Genes: CANT1

202. (No4)
   7.2527e-08 prot_O75356 + pmet_HMR_4134 → GMP + Pi  (extracellular)
   Genes: ENTPD5

203. (No5)
   1.1671e-06 prot_Q9Y227 + pmet_HMR_4134 → GMP + Pi  (extracellular)
   Genes: ENTPD4

204. (No6)
   1.1671e-06 prot_O75354 + pmet_HMR_4134 → GMP + Pi  (extracellular)
   Genes: ENTPD6

205. (No1)
   GTP [cytosol] + H2O [cytosol] + 4.2735e-07 prot_Q9BY32 [extracellular] → GMP [cytosol] + PPi [cytosol]
   Genes: ITPA

206. (arm)
   GDP + PEP → pmet_HMR_4171  (cytosol)
   Genes: PKM or PKLR

207. (No1)
   2.5253e-06 prot_P14618 [extracellular] + pmet_HMR_4171 [cytosol] → GTP [cytosol] + pyruvate [cytosol]
   Genes: PKM

208. (No2)
   2.5253e-06 prot_P30613 [extracellular] + pmet_HMR_4171 [cytosol] → GTP [cytosol] + pyruvate [cytosol]
   Genes: PKLR

209. (No1)
   H2O + ITP + 2.638e-06 prot_P49961 → IDP + Pi  (extracellular)
   Genes: ENTPD1

210. (arm)
   ATP + thioredoxin → pmet_HMR_4611  (cytosol)
   Genes: RRM2B or TXN or RRM1 or RRM2

211. (No1)
   pmet_HMR_4611 [cytosol] + 0.00095785 prot_Q7LG56 [extracellular] → dATP [cytosol] + H2O [cytosol] + oxidized thioredoxin [cytosol]
   Genes: RRM2B

212. (arm)
   dATP + glucose → pmet_HMR_4487  (cytosol)
   Genes: HKDC1 or HK2

213. (No1)
   2.7503e-06 prot_Q2TB90 [extracellular] + pmet_HMR_4487 [cytosol] → dADP [cytosol] + glucose-6-phosphate [cytosol]
   Genes: HKDC1

Subsystem: Purine metabolism